TETRAHYDROBIOPTERIN METABOLISM in an organism or community that the file does not name
Subsystem of reduced_model_S35 (LewisLabUCSD/iCHO3K), a genome-scale metabolic model of an organism or community that the file does not name. It holds 16 reactions and 9 genes.

- h2o + gtp c10h12n5o14p3 => H+ + formate + 2-amino-4-hydroxy-6-(erythro-1,2,3-trihydroxypropyl)dihydropteridine triphosphate in the cytosol. GTP cyclohydrolase I (EC 3.5.4.16), encoded by Gch1.
- 2-amino-4-hydroxy-6-(erythro-1,2,3-trihydroxypropyl)dihydropteridine triphosphate => inorganic triphosphate + 6-pyruvoyl-5,6,7,8-tetrahydropterin in the cytosol. 6-pyruvoyltetrahydropterin synthase (EC 4.2.3.12), encoded by Pts.
- 2 H+ + 2 NADPH + 6-pyruvoyl-5,6,7,8-tetrahydropterin => 2 NADP+ + tetrahydrobiopterin in the cytosol. sepiapterin reductase (EC 1.1.1.153), encoded by Spr.
- H+ + NADPH + 6,7-dihydrobiopterin <=> NADP+ + tetrahydrobiopterin in the cytosol. NADPH:6,7-dihydropteridine oxidoreductase Folate biosynthesis EC:1.5.1.34, encoded by Qdpr.
- o2 + l-phenylalanine + tetrahydrobiopterin => h2o + l-tyrosine + 6,7-dihydrobiopterin in the cytosol. L-Phenylalanine,tetrahydrobiopterin:oxygen oxidoreductase (4-hydroxylating) Phenylalanine, tyrosine and tryptophan biosynthesis EC:1.14.16.1, encoded by Pah.
- H+ + NADH + 6,7-dihydrobiopterin => NAD+ + tetrahydrobiopterin in the cytosol. 6,7-dihydropteridine reductase (EC 1.5.1.34), encoded by Qdpr.
- o2 + l-tryptophan + tetrahydrobiopterin => h2o + 6,7-dihydrobiopterin + 5-hydroxy-l-tryptophan in the cytosol. L-Tryptophan, Tetrahydrobiopterin:Oxygen Oxidoreductase (5-Hydroxylating), encoded by Tph1 or Tph2.
- H+ + NADPH + 6-pyruvoyl-5,6,7,8-tetrahydropterin => NADP+ + 6-lactoyl-5,6,7,8-tetrahydropterin in the cytosol. 6-Lactoyl-5,6,7,8-tetrahydropterin:NADP+ 2-oxidoreductase (EC 1.1.1.153, 1.1.1.220), encoded by Spr.
- H+ + NADPH + 6-lactoyl-5,6,7,8-tetrahydropterin => NADP+ + tetrahydrobiopterin in the cytosol. L-Tryptophan,tetrahydrobiopterin:oxygen oxidoreductase (5-hydroxylating) Tryptophan metabolism EC:1.14.16.4 (EC 1.1.1.153), encoded by Spr.
- 4 H+ + h2o + 2-amino-4-hydroxy-6-(erythro-1,2,3-trihydroxypropyl)dihydropteridine triphosphate <=> 2,5-diamino-6-(5-triphosphoryl-3,4-trihydroxy-2-oxopentyl)- amino-4-oxopyrimidine in the cytosol. 2-Amino-4-hydroxy-6-(erythro-1,2,3-trihydroxypropyl) dihydropteridine triphosphate 7,8-8,9-dihydrolase Folate biosynthesis EC:3.5.4.16, encoded by Gch1.
- 2,5-diaminopyrimidine nucleoside triphosphate <=> 2,5-diamino-6-(5-triphosphoryl-3,4-trihydroxy-2-oxopentyl)- amino-4-oxopyrimidine in the cytosol. 2,5-diaminopyrimidine nucleoside triphosphate mutase EC:3.5.4.16, encoded by Gch1.
- h2o + gtp c10h12n5o14p3 => H+ + formate + 7,8-dihydroneopterin 3'-triphosphate(4-) in the nucleus. GTP cyclohydrolase I, nuclear (EC 3.5.4.16), encoded by Gch1.
- 7,8-dihydroneopterin 3'-triphosphate(4-) => triphosphate(4-) + 6-pyruvoyl-5,6,7,8-tetrahydropterin in the nucleus. 6-pyruvoyltetrahydropterin synthase, nuclear (EC 4.2.3.12), encoded by Pts.
- 2 H+ + 2 nadph(-4) + 6-pyruvoyl-5,6,7,8-tetrahydropterin => 2 nadp(-3) + tetrahydrobiopterin in the nucleus. sepiapterin reductase, nuclear (EC 1.1.1.153), encoded by Spr.
- tetrahydrobiopterin-4a-carbinolamine <=> h2o + 7,8-dihydrobiopterin in the cytosol. RE0830, encoded by Pcbd1 or Pcbd2.
- 4 H+ + h2o + gtp c10h12n5o14p3 => formamidopyrimidine nucleoside triphosphate in the cytosol. GTP 7,8-8,9-dihydrolase (EC 3.5.4.16), encoded by Gch1.

Genes: Qdpr, Gch1, Pts, Pah, Tph1, Tph2, Pcbd1, Pcbd2, Spr